Cardiolipin Biosynthesis CL(i-13:0/a-17:0/i-18:0/i-21:0) (SMP0056141, PW057059)

Organism: Homo sapiens
Category: Disease

Description:
Cardiolipin (CL) is an important component of the inner mitochondrial membrane where it constitutes about 20% of the total lipid composition. It is essential for the optimal function of numerous enzymes that are involved in mitochondrial energy metabolism. (Wikipedia) Cardiolipin biosynthesis occurs mainly in the mitochondria, but there also exists an alternative synthesis route for CDP-diacylglycerol that takes place in the endoplasmic reticulum. This second route may supplement this pathway. All membrane-localized enzymes are coloured dark green in the image. First, dihydroxyacetone phosphate (or glycerone phosphate) from glycolysis is used by the cytosolic enzyme glycerol-3-phosphate dehydrogenase [NAD(+)] to synthesize sn-glycerol 3-phosphate. Second, the mitochondrial outer membrane enzyme glycerol-3-phosphate acyltransferase esterifies an acyl-group to the sn-1 position of sn-glycerol 3-phosphate to form 1-acyl-sn-glycerol 3-phosphate (lysophosphatidic acid or LPA). Third, the enzyme 1-acyl-sn-glycerol-3-phosphate acyltransferase converts LPA into phosphatidic acid (PA or 1,2-diacyl-sn-glycerol 3-phosphate) by esterifying an acyl-group to the sn-2 position of the glycerol backbone. PA is then transferred to the inner mitochondrial membrane to continue cardiolipin synthesis. Fourth, magnesium-dependent phosphatidate cytidylyltransferase catalyzes the conversion of PA into CDP-diacylglycerol. Fifth, CDP-diacylglycerol--glycerol-3-phosphate 3-phosphatidyltransferase synthesizes phosphatidylglycerophosphate (PGP). Sixth, phosphatidylglycerophosphatase and protein-tyrosine phosphatase dephosphorylates PGP to form phosphatidylglycerol (PG). Last, cardiolipin synthase catalyzes the synthesis of cardiolipin by transferring a phosphatidyl group from a second CDP-diacylglycerol to PG. It requires a divalent metal cation cofactor. Newly synthesized cardiolipins undergo remodeling, a process carried out by the enzyme tafazzin. A mutated tafazzin gene disrupts this post-synthetic remodeling and causes Barth syndrome (BTHS), an X-linked human disease (PMID: 16973164). BTHS patients seem to lack acyl specificity and consequently, many potential cardiolipin species can exist (PMID: 16226238).

Reactions and transport:
1. NADH + Dihydroxyacetone phosphate + Hydrogen Ion => NAD + Glycerol 3-phosphate; catalysed by Glycerol-3-phosphate dehydrogenase [NAD(+)], cytoplasmic (GPD1)
2. Isotridecanoyl-CoA + Glycerol 3-phosphate => Coenzyme A + LPA(i-13:0/0:0); catalysed by Glycerol-3-phosphate acyltransferase 1, mitochondrial (GPAM)
3. Anteisoheptadecanoyl-CoA + LPA(i-13:0/0:0) => Coenzyme A + PA(i-13:0/a-17:0); catalysed by 1-acyl-sn-glycerol-3-phosphate acyltransferase epsilon (AGPAT5)
4. Cytidine triphosphate + PA(i-13:0/a-17:0) => CDP-DG(i-13:0/a-17:0) + Pyrophosphate; catalysed by Phosphatidate cytidylyltransferase 2 (CDS2); EC 2.7.7.41
5. CDP-DG(i-13:0/a-17:0) + Glycerol 3-phosphate => Cytidine monophosphate + PGP(i-13:0/a-17:0); catalysed by CDP-diacylglycerol--glycerol-3-phosphate 3-phosphatidyltransferase, mitochondrial (PGS1); EC 2.7.8.5
6. Water + PGP(i-13:0/a-17:0) => PG(i-13:0/a-17:0) + Phosphate; catalysed by Phosphatidylglycerophosphatase and protein-tyrosine phosphatase 1 (PTPMT1)
7. CDP-DG(i-18:0/i-21:0) + PG(i-13:0/a-17:0) => Cytidine monophosphate + CL(i-13:0/a-17:0/i-18:0/i-21:0); catalysed by Cardiolipin synthase (CRLS1)

Linked pathways:
Glycolysis via Dihydroxyacetone phosphate

Proteins:
Phosphatidate cytidylyltransferase 2 (CDS2, O95674); Cardiolipin synthase (CRLS1, Q9UJA2); CDP-diacylglycerol--glycerol-3-phosphate 3-phosphatidyltransferase, mitochondrial (PGS1, Q32NB8); Glycerol-3-phosphate acyltransferase 1, mitochondrial (GPAM, Q9HCL2); Glycerol-3-phosphate dehydrogenase [NAD(+)], cytoplasmic (GPD1, P21695); Phosphatidylglycerophosphatase and protein-tyrosine phosphatase 1 (PTPMT1, Q8WUK0); 1-acyl-sn-glycerol-3-phosphate acyltransferase epsilon (AGPAT5, Q9NUQ2)

Metabolites:
Anteisoheptadecanoyl-CoA; CDP-DG(i-13:0/a-17:0); CDP-DG(i-18:0/i-21:0); CL(i-13:0/a-17:0/i-18:0/i-21:0); Coenzyme A; Cytidine monophosphate; Cytidine triphosphate; Dihydroxyacetone phosphate; Glycerol 3-phosphate; Hydrogen Ion; Isotridecanoyl-CoA; LPA(i-13:0/0:0); NAD; NADH; PA(i-13:0/a-17:0); PG(i-13:0/a-17:0); PGP(i-13:0/a-17:0); Phosphate; Pyrophosphate; Water

References:
PMID 16678169, PMID 21173190, PMID 22409430, PMID 18238778, PMID 16460752, PMID 24549054, PMID 7772607, PMID 14702039, PMID 17974005